One subsystem of Path2Models BMID000000142619, a genome-scale metabolic model of Mycobacterium smegmatis JS623: 6 reactions and 46 genes.
The model assigns no subsystems; reactions are grouped by the KEGG pathway of their KEGG reaction, so a group may be only a fragment of its pathway. Arrows are two-way because the pipeline did not curate directions.

reaction | equation | compartment | EC | gene rule | PMID
(S)-3-Hydroxybutanoyl-CoA:NAD+ oxidoreductase | H(+) + NADH(2-) + acetoacetyl-CoA(4-) <-> (S)-3-hydroxybutanoyl-CoA(4-) + NAD(+) | intracellular | 1.1.1.157, 1.1.1.211, 1.1.1.35 | Mycsm_05491 or Mycsm_00524 or Mycsm_04339 | -
(S)-3-Hydroxybutanoyl-CoA hydro-lyase | H2O + crotonoyl-CoA(4-) <-> (S)-3-hydroxybutanoyl-CoA(4-) | intracellular | 4.2.1.-, 4.2.1.116, 4.2.1.17, 4.2.1.55 | Mycsm_00162 or Mycsm_00506 or Mycsm_00898 or Mycsm_00965 or Mycsm_00967 or Mycsm_01668 or Mycsm_02108 or Mycsm_02194 or Mycsm_02484 or Mycsm_02894 or Mycsm_04372 or Mycsm_04385 or Mycsm_04975 or Mycsm_05093 or Mycsm_05094 or Mycsm_05271 or Mycsm_05402 or Mycsm_05491 or Mycsm_05724 or Mycsm_05749 or Mycsm_05815 or Mycsm_06160 | -
Butanoyl-CoA:(acceptor) 2,3-oxidoreductase | H(+) + NADH(2-) + crotonoyl-CoA(4-) <-> butanoyl-CoA + NAD(+) | intracellular | 1.3.1.44, 1.3.8.1, 1.3.99.2 | Mycsm_04065 | -
Acetyl-CoA:acetyl-CoA C-acetyltransferase | CoA + acetoacetyl-CoA(4-) <-> 2 acetyl-CoA(4-) | intracellular | 2.3.1.16, 2.3.1.9 | Mycsm_00198 or Mycsm_02093 or Mycsm_02106 or Mycsm_03299 or Mycsm_04462 or Mycsm_04579 or Mycsm_04632 or Mycsm_05090 or Mycsm_05286 or Mycsm_05358 or Mycsm_05492 or Mycsm_05756 or Mycsm_05808 or Mycsm_05820 or Mycsm_06602 or Mycsm_06644 | -
Glutaryl-CoA:(acceptor) 2,3-oxidoreductase (decarboxylating) | CO(2) + crotonoyl-CoA(4-) + a reduced electron-transfer flavoprotein <-> Electron-transferring flavoprotein + glutaryl-CoA(5-) | intracellular | 1.3.8.6, 1.3.99.7 | Mycsm_01670 or Mycsm_03642 or Mycsm_04370 or Mycsm_05083 | -
Glutaryl-CoA:dihydrolipoamide S-succinyltransferase | dihydrolipoylprotein + glutaryl-CoA(5-) <-> CoA + [Dihydrolipoyllysine-residue succinyltransferase] S-glutaryldihydrolipoyllysine | intracellular | 2.3.1.61 | Mycsm_03919 | -

Subsystem: Lysine degradation